One subsystem of AGORA 1.03 Actinomyces turicensis ACS-279-V-Col4, a genome-scale metabolic model of Actinomyces turicensis ACS-279-V-Col4: 14 reactions and 15 genes.

1. aspartate kinase, irreversible
   L-aspartate(1-) + ATP -> 4-Phospho-L-aspartate + ADP  (cytosol)
   Genes: 883077.3.peg.180

2. aspartate-semialdehyde dehydrogenase, EC 1.2.1.11
   L-Aspartate 4-semialdehyde + NADP+ + phosphate <-> 4-Phospho-L-aspartate + H+ + NADPH  (cytosol)
   Genes: 883077.3.peg.179

3. choline dehydrogenase, EC 1.1.1, 1.1.1.1
   Choline + NAD+ -> betaine aldehyde + H+ + NADH  (cytosol)
   Genes: g.28017.CDS.1054 or g.28017.CDS.1460

4. glycine-cleavage complex, EC 1.8.1.4
   Dihydrolipolprotein + NAD+ -> H+ + Lipoylprotein + NADH  (cytosol)
   Genes: g.28017.CDS.213

5. homoserine dehydrogenase (NADH)
   L-homoserine + NAD+ <-> L-Aspartate 4-semialdehyde + H+ + NADH  (cytosol)
   Genes: 883077.3.peg.1075

6. homoserine dehydrogenase (NADPH), EC 1.1.1.3
   L-homoserine + NADP+ <-> L-Aspartate 4-semialdehyde + H+ + NADPH  (cytosol)
   Genes: 883077.3.peg.1075

7. homoserine kinase, EC 2.7.1.39
   ATP + L-homoserine -> ADP + H+ + O-phosphonato-L-homoserine(2-)  (cytosol)
   Genes: 883077.3.peg.1074

8. Threonine Synthase, EC 4.2.3.1
   H2O + O-phosphonato-L-homoserine(2-) -> phosphate + L-threonine  (cytosol)
   Genes: 883077.3.peg.528

9. Threonine aldolase
   L-threonine -> acetaldehyde + Glycine  (cytosol)
   Genes: 883077.3.peg.964

10. Glycine Hydroxymethyltransferase, Reversible, EC 2.1.2.1
   L-serine + 5,6,7,8-Tetrahydrofolate <-> Glycine + H2O + 5,10-Methylenetetrahydrofolate  (cytosol)
   Genes: 883077.3.peg.1219

11. L-Threonine Deaminase, EC 4.3.1.19
   L-threonine -> 2-Oxobutanoate + Ammonium  (cytosol)
   Genes: 883077.3.peg.1026

12. 3-Phospho-D-glycerateNAD+ 2-oxidoreductase
   3-Phospho-D-glycerate + NAD+ <-> 3-phosphonatooxypyruvate(3-) + H+ + NADH  (cytosol)
   Genes: 883077.3.peg.1511

13. Phosphoserine Transaminase, EC 2.6.1.52
   3-phosphonatooxypyruvate(3-) + L-glutamate(1-) -> 2-Oxoglutarate + O-Phospho-L-serine  (cytosol)
   Genes: 883077.3.peg.644

14. Phosphoserine Phosphatase (L-Serine), EC 3.1.3.3
   H2O + O-Phospho-L-serine -> phosphate + L-serine  (cytosol)
   Genes: 883077.3.peg.232 or 883077.3.peg.922

Subsystem: Glycine, serine, alanine, and threonine metabolism